Methionine and cysteine metabolism in Acinetobacter baumannii MDR TJ
Subsystem of AGORA2 Acinetobacter baumannii MDR TJ, a genome-scale metabolic model of Acinetobacter baumannii MDR TJ, version 2.01. It holds 22 reactions and 25 genes.

1. O-Acetyl-L-homoserine acetate-lyase, EC 2.5.1.49
   O-Acetyl-L-homoserine + Reduced thioredoxin + thiosulfate(2-) <=> Acetate + proton + L-homocysteine + Sulfite + Oxidized thioredoxin  (cytosol)
   Genes: ABTJ_RS01305 or ABTJ_RS09810
   MetaNetX MNXR93985

2. cysteine synthase (Thiosulfate), EC 2.5.1.47
   O-Acetyl-L-serine + Reduced thioredoxin + thiosulfate(2-) <=> Acetate + L-cysteine + proton + Sulfite + Oxidized thioredoxin  (cytosol)
   Genes: ABTJ_RS17920
   MetaNetX MNXR82091

3. Cysteine Desulfhydrase, EC 4.4.1.1
   L-cysteine + Water => Hydrogen sulfide + Ammonium + Pyruvate  (cytosol)
   Genes: ABTJ_RS02020
   MetaNetX MNXR82085

4. O-acetylhomoserine (thiol)-lyase, EC 2.5.1.49
   O-Acetyl-L-homoserine + Hydrogen sulfide => Acetate + proton + L-homocysteine  (cytosol)
   Genes: 889738.3.2203.peg or 889738.3.509.peg
   MetaNetX MNXR30666

5. Adenosylhomocysteinase, EC 3.3.1.1
   S-Adenosyl-L-homocysteine + Water <=> Adenosine + L-homocysteine  (cytosol)
   Genes: ABTJ_RS05800
   MetaNetX MNXR578

6. Cystathionine Beta-Synthase, EC 4.2.1.22
   L-homocysteine + L-serine => L-cystathionine + Water  (cytosol)
   Genes: 889738.3.3384_7.peg or 889738.3.48_5.peg
   Rhea 10115; KEGG R01290; MetaNetX MNXR97019

7. cystathionine b-lyase, EC 4.4.1.8
   L-cystathionine + Water => L-homocysteine + Ammonium + Pyruvate  (cytosol)
   Genes: 889738.3.651_18.peg
   MetaNetX MNXR93712

8. homocysteine S-methyltransferase, EC 2.1.1.10
   S-Adenosyl-L-methionine + L-homocysteine => S-Adenosyl-L-homocysteine + proton + L-methionine  (cytosol)
   Genes: 889738.3.3088.peg
   MetaNetX MNXR2929

9. Methyltransferase, EC 2.1.1.-
   5 Methyltetrahydropteroyltri L glutamate + S-Adenosyl-L-homocysteine + proton <=> S-Adenosyl-L-methionine + Tetrahydropteroyltri L glutamate  (cytosol)
   Genes: ABTJ_RS15285
   MetaNetX MNXR29256

10. S-adenosylhomocysteine nucleosidase reversible, EC 3.2.2.9
   S-Adenosyl-L-homocysteine + Water <=> Adenine + S-Ribosyl-L-homocysteine  (cytosol)
   Genes: ABTJ_RS18730 and ABTJ_RS18730
   MetaNetX MNXR579

11. Methionine Adenosyltransferase, EC 2.5.1.6
   ATP + Water + L-methionine => S-Adenosyl-L-methionine + hydrogenphosphate + Diphosphate  (cytosol)
   Genes: ABTJ_RS10555
   Rhea 21083; KEGG R00177; MetaNetX MNXR101407

12. L-methionine-S-oxide reductase, reversible, EC 1.8.4.13, 1.8.4.14
   L-Methionine Sulfoxide + Reduced thioredoxin <=> Water + L-methionine + Oxidized thioredoxin  (cytosol)
   Genes: ABTJ_RS16400
   MetaNetX MNXR83306

13. Homocysteine Methyltransferase, EC 2.1.1.10
   L-homocysteine + S-Methyl-L-methionine => proton + 2 L-methionine  (cytosol)
   Genes: ABTJ_RS14250
   MetaNetX MNXR2930

14. Methionine Synthase, EC 2.1.1.13
   5-Methyltetrahydrofolate + L-homocysteine => proton + L-methionine + 5,6,7,8-Tetrahydrofolate  (cytosol)
   Genes: 889738.3.3039.peg
   Rhea 11175; KEGG R00946; MetaNetX MNXR101481

15. 5 methyltetrahydropteroyltriglutamate homocysteine S methyltransferase, EC 2.1.1.14
   5 Methyltetrahydropteroyltri L glutamate + L-homocysteine => L-methionine + Tetrahydropteroyltri L glutamate  (cytosol)
   Genes: 889738.3.3284_18.peg
   MetaNetX MNXR7613

16. cysteine synthase, EC 2.5.1.47
   O-Acetyl-L-serine + Hydrogen sulfide => Acetate + L-cysteine + proton  (cytosol)
   Genes: 889738.3.3384_7.peg or 889738.3.48_5.peg
   MetaNetX MNXR30965

17. O-succinylhomoserine lyase (H2S), irreversible, EC 4.2.99.9
   Hydrogen sulfide + O-Succinyl-L-homoserine => proton + L-homocysteine + Succinate  (cytosol)
   Genes: ABTJ_RS01305 or ABTJ_RS09810
   MetaNetX MNXR32404

18. homoserine O-succinyltransferase, EC 2.3.1.46
   L-homoserine + Succinyl-CoA => Coenzyme A + O-Succinyl-L-homoserine  (cytosol)
   Genes: 889738.3.3482.peg
   MetaNetX MNXR3051

19. RE3009C
   Phosphoadenosine phosphosulfate + Reduced thioredoxin => 2 proton + adenosine 3,5-bismonophosphate(4-) + Sulfite + Oxidized thioredoxin  (cytosol)
   Genes: ABTJ_RS03390 and (ABTJ_RS15175 or ABTJ_RS03390)
   MetaNetX MNXR83571

20. Serine acetyltransferase (EC 2.3.1.30)
   Acetyl-CoA + L-serine => O-Acetyl-L-serine + Coenzyme A  (cytosol)
   Genes: 889738.3.2420_1.peg or 889738.3.2477_1.peg
   MetaNetX MNXR4808

21. 2-keto-4-methylthiobutyrate transamination, EC 2.6.1.5, 2.6.1.57
   2-keto-4-methylthiobutyrate + L-glutamate => 2-Oxoglutarate + L-methionine  (cytosol)
   Genes: ABTJ_RS00540
   KEGG R07396; MetaNetX MNXR95923

22. L-Serine Ammonia-Lyase Ec:4.3.1.17
   L-serine => Ammonium + Pyruvate  (cytosol)
   Genes: ABTJ_RS11695 and ABTJ_RS11695
   MetaNetX MNXR84190

Genes: ABTJ_RS15285, ABTJ_RS05800, ABTJ_RS18730, 889738.3.2203.peg, 889738.3.509.peg, ABTJ_RS01305, ABTJ_RS09810, ABTJ_RS02020, 889738.3.3384_7.peg, 889738.3.48_5.peg, ABTJ_RS17920, 889738.3.651_18.peg, 889738.3.3088.peg, ABTJ_RS14250, 889738.3.3482.peg, ABTJ_RS10555, 889738.3.3039.peg, ABTJ_RS16400, 889738.3.3284_18.peg, ABTJ_RS03390, ABTJ_RS15175, 889738.3.2420_1.peg, 889738.3.2477_1.peg, ABTJ_RS00540, ABTJ_RS11695